beta-Lactam resistance - Rhodococcus sp. NyZ502
KEGG pathway rhny01501
Organism: Rhodococcus sp. NyZ502 (Prokaryotes > Bacteria > Actinomycetota > Rhodococcus)
Derived from the reference map by orthology, which does not show that the pathway is active here.
Only part of this genome's gene assignments is listed here.
Class: Human Diseases > Drug resistance: antimicrobial

Interactions and regulation (reference wiring, genes placed by orthology):
- Key: -> activation, -| inhibition, => induced expression, =| repressed expression, --- binding, -+- dissociation, ..> indirect effect, -/- lost interaction, ... state change.
- ACBG85_04955 [penP] -| beta-Lactam antibiotics

Genes:
- ACBG85_04955: serine hydrolase [K17836; EC 3.5.2.6]

Modules complete in this genome:
- beta-Lactam resistance, Bla system (M00627)
